Reactions with no subsystem in Thermotoga maritima MSB8 (part 2 of 2)
Subsystem of Thermotoga maritima MSB8_GCF_000008545.1.seed (wupeng1998/PEAR), a genome-scale metabolic model of Thermotoga maritima MSB8. It holds 207 reactions and 158 genes.

reaction | equation | compartment | EC | gene rule | PMID
rxn08851_c0: Lysophospholipase L2 (2-acylglycerophosphoglycerol, n-C18:1) | H2O + 2-Acyl-sn-glycero-3-phosphoglycerol octadec-11-enoyl ⇌ H+ + Glycerophosphoglycerol + octadecenoate | cytosol | 3.1.1.5 | WP_004081546.1 | -
rxn08811_c0: Lysophospholipase L1 (2-acylglycerophosphoglycerol, n-C14:0) (periplasm) | H2O + 1-Acyl-sn-glycero-3-phosphoglycerol tetradecanoyl ⇌ H+ + Glycerophosphoglycerol + Myristic acid | cytosol | 3.1.1.5 | WP_004081546.1 | -
rxn08816_c0: Lysophospholipase L1 (2-acylglycerophosphoglycerol, n-C18:1) (periplasm) | H2O + 1-Acyl-sn-glycero-3-phosphoglycerol octadec-11-enoyl ⇌ H+ + Glycerophosphoglycerol + octadecenoate | cytosol | 3.1.1.5 | WP_004081546.1 | -
rxn08849_c0: Lysophospholipase L2 (2-acylglycerophosphoglycerol, n-C16:1) | H2O + 2-Acyl-sn-glycero-3-phosphoglycerol hexadec-9-enoyl ⇌ H+ + Glycerophosphoglycerol + hexadecenoate | cytosol | 3.1.1.5 | WP_004081546.1 | -
rxn08842_c0: Lysophospholipase L2 (2-acylglycerophosphoethanolamine, n-C16:1) | H2O + 2-Acyl-sn-glycero-3-phosphoethanolamine hexadec-9-enoyl ⇌ H+ + Glycerophosphoethanolamine + hexadecenoate | cytosol | 3.1.1.5 | WP_004081546.1 | -
rxn08805_c0: Lysophospholipase L1 (2-acylglycerophosphoethanolamine, n-C14:1) (periplasm) | H2O + 1-Acyl-sn-glycero-3-phosphoethanolamine tetradec-7-enoyl ⇌ H+ + Glycerophosphoethanolamine + tetradecenoate | cytosol | 3.1.1.5 | WP_004081546.1 | -
rxn08084_c0: 1-tetradecanoyl-sn-glycerol 3-phosphate O-acyltransferase (n-C14:0) | H+ + Myristoyl-ACP + 1-tetradecanoyl-sn-glycerol 3-phosphate → ACP + 1,2-ditetradecanoyl-sn-glycerol 3-phosphate | cytosol | 2.3.1.51 | WP_004082209.1 | -
rxn08307_c0: CDP-diacylglycerol synthetase (n-C14:0) | CTP + 1,2-ditetradecanoyl-sn-glycerol 3-phosphate → PPi + H+ + CDP-1,2-ditetradecanoylglycerol | cytosol | 2.7.7.41 | WP_004081613.1 | -
rxn05377_c0: 12-methyl-3-hydroxy-tetra-decanoyl-ACP hydro-lyase | 12-methyl-3-hydroxy-tetra-decanoyl-ACP ⇌ H2O + 12-methyl-trans-tetra-dec-2-enoyl-ACP | cytosol | 4.2.1.0 | WP_004080862.1 | -
rxn00816_c0: Lactose galactohydrolase | H2O + LACT ⇌ D-Glucose + Galactose | cytosol | 3.2.1.108, 3.2.1.23 | WP_004080135.1 or WP_004083040.1 | -
rxn08934_c0: Maltodextrin glucosidase (maltopentaose) | H2O + Maltopentaose ⇌ D-Glucose + Maltotetraose | cytosol | - | WP_004082388.1 or WP_010865414.1 | -
rxn08935_c0: Maltodextrin glucosidase (maltohexaose) | H2O + Maltohexaose ⇌ D-Glucose + Maltopentaose | cytosol | - | WP_004082388.1 or WP_010865414.1 | -
rxn00223_c0: D-glucose aldose-ketose-isomerase | D-Glucose ⇌ D-Fructose | cytosol | 5.3.1.5 | WP_004082185.1 | -
rxn00547_c0: ATP:D-fructose 6-phosphotransferase | ATP + D-Fructose → ADP + H+ + D-fructose-6-phosphate | cytosol | 2.7.1.1, 2.7.1.4 | WP_004083014.1 | -
rxn00559_c0: D-mannose-6-phosphate aldose-ketose-isomerase | D-mannose-6-phosphate ⇌ D-fructose-6-phosphate | cytosol | 5.3.1.8 | WP_010865195.1 | -
rxn00558_c0: D-glucose-6-phosphate aldose-ketose-isomerase | D-glucose-6-phosphate ⇌ D-fructose-6-phosphate | cytosol | 5.3.1.9 | WP_004081585.1 | -
rxn11944_c0: Methyltransferase | S-Adenosyl-L-methionine + Tetrahydropteroyltri-L-glutamate → S-Adenosyl-homocysteine + H+ + 5-Methyltetrahydropteroyltri-L-glutamate | cytosol | 2.1.1.- | WP_004079949.1 | -
rxn08296_c0: diacylglycerol kinase (n-C14:1) | ATP + 1,2-Diacyl-sn-glycerol ditetradec-7-enoyl → ADP + 1,2-ditetradec-7-enoyl-sn-glycerol 3-phosphate | cytosol | 2.7.1.107 | WP_015646099.1 | -
rxn08308_c0: CDP-diacylglycerol synthetase (n-C14:1) | CTP + 1,2-ditetradec-7-enoyl-sn-glycerol 3-phosphate → PPi + H+ + CDP-1,2-ditetradec-7-enoylglycerol | cytosol | 2.7.7.41 | WP_004081613.1 | -
rxn10254_c0: anteisoheptadecanoyl-Diacylglycerol kinase | ATP + 1,2-Dianteisoheptadecanoyl-sn-glycerol ⇌ ADP + 1,2-dianteisoheptadecanoyl-sn-glycerol 3-phosphate | cytosol | 2.7.1.107 | WP_015646099.1 | -
rxn10221_c0: anteisoheptadecanoyl-phosphatidate cytidylyltransferase | CTP + 1,2-dianteisoheptadecanoyl-sn-glycerol 3-phosphate → PPi + H+ + CDP-1,2-dianteisoheptadecanoylglycerol | cytosol | 2.7.7.41 | WP_004081613.1 | -
rxn05733_c0: O3-acetyl-L-serine:thiosulfate 2-amino-2-carboxyethyltransferase (reducing, L-cysteine-forming) | H2S2O3 + O-Acetyl-L-serine + trdrd → Acetate + H+ + Sulfite + L-Cysteine + trdox | cytosol | 2.5.1.47, 2.5.1.49 | WP_010865179.1 | -
rxn00265_c0: citrate oxaloacetate-lyase (forming acetate from the pro-S carboxymethyl group of citrate) | Acetate + Oxaloacetate → Citrate | cytosol | 4.1.3.6 | - | -
rxn05390_c0: 7-methyl-3-hydroxy-octanoyl-ACP hydro-lyase | 7-methyl-3-hydroxy-octanoyl-ACP ⇌ H2O + 7-methyl-trans-oct-2-enoyl-ACP | cytosol | 4.2.1.0 | WP_004080862.1 | -
rxn10060_c0: NAD kinase (dTTP) | NAD + TTP → NADP + H+ + dTDP | cytosol | 2.7.1.23 | WP_004082250.1 | -
rxn10307_c0: palmitoyl-lipoteichoic acid synthesis (n=24), linked, N-acetylglucosamine substituted | 24 UDP-N-acetylglucosamine + Palmitoyllipoteichoic acid (n=24), linked, unsubstituted ⇌ 24 UDP + Palmitoyllipoteichoic acid (n=24), linked, N-acetyl-D-glucosamine | cytosol | 2.7.8.- | WP_004080858.1 or WP_004081942.1 | -
rxn12638_c0: methionyl aminopeptidase | H2O + gly-pro-L → Glycine + L-Proline | cytosol | - | WP_004081791.1 | -
rxn08045_c0: UDP-N-acetyl-D-mannosaminuronic acid transferase | Undecaprenyl diphospho N-acetyl-glucosamine + UDP-N-acetyl-D-mannosaminouronate ⇌ UDP + Undecaprenyl-diphospho-N-acetylglucosamine-N-acetylmannosaminuronate | cytosol | - | WP_004080843.1 | -
rxn08078_c0: N-Acetyl-D-glucosamine(anhydrous)N-Acetylmuramyl-tetrapeptide beta -1,4-N-acetylglucosaminidase | H2O + N-Acetyl-D-glucosamine(anhydrous)N-Acetylmuramyl-tetrapeptide ⇌ N-Acetyl-D-glucosamine + 1,6-anhydrous-N-Acetylmuramyl-tetrapeptide | cytosol | - | WP_010865208.1 | -
rxn08792_c0: lactate oxidation | L-Lactate + Ubiquinone-8 → Pyruvate + Ubiquinol-8 | cytosol | 1.1.2.3 | WP_004082418.1 | -
rxn00460_c0: UTP:pyruvate 2-O-phosphotransferase | Pyruvate + UTP → UDP + Phosphoenolpyruvate + H+ | cytosol | 2.7.1.40 | WP_008193903.1 | -
rxn05938_c0: pyruvate ferredoxin oxidoreductase | CO2 + Acetyl-CoA + H+ + Reducedferredoxin ⇌ CoA + Pyruvate + Oxidizedferredoxin | cytosol | 1.2.7.1 | WP_004082456.1 or WP_004082462.1 or WP_004082458.1 or WP_004082460.1 | -
rxn00411_c0: CTP:pyruvate 2-O-phosphotransferase | Pyruvate + CTP → Phosphoenolpyruvate + H+ + CDP | cytosol | 2.7.1.40 | WP_008193903.1 | -
rxn02185_c0: 2-Acetolactate pyruvate-lyase (carboxylating) | Pyruvate + 2-Hydroxyethyl-ThPP → ALCTT + TPP | cytosol | 2.2.1.6 | - | -
rxn03194_c0: (S)-2-Aceto-2-hydroxybutanoate pyruvate-lyase (carboxylating) | 2-Oxobutyrate + 2-Hydroxyethyl-ThPP ⇌ TPP + 2-Aceto-2-hydroxybutanoate | cytosol | 2.2.1.6 | WP_004081340.1 and WP_227738442.1 | -
rxn11274_c0: pyruvate carboxylase | H2O + ATP + CO2 + Pyruvate → ADP + Phosphate + Oxaloacetate + 2 H+ | cytosol | - | - | -
rxn10256_c0: isopentadecanoyl-Diacylglycerol kinase | ATP + 1,2-Diisopentadecanoyl-sn-glycerol ⇌ ADP + 1,2-diisopentadecanoyl-sn-glycerol 3-phosphate | cytosol | 2.7.1.107 | WP_015646099.1 | -
rxn10223_c0: isopentadecanoyl-phosphatidate cytidylyltransferase | CTP + 1,2-diisopentadecanoyl-sn-glycerol 3-phosphate → PPi + H+ + CDP-1,2-diisopentadecanoylglycerol | cytosol | 2.7.7.41 | WP_004081613.1 | -
rxn10314_c0: anteisopentadecanoyl-lipoteichoic acid synthesis (n=24), linked, N-acetylglucosamine substituted | 24 UDP-N-acetylglucosamine + Anteisopentadecanoyllipoteichoic acid (n=24), linked, unsubstituted ⇌ 24 UDP + Anteisopentadecanoyllipoteichoic acid (n=24), linked, N-acetyl-D-glucosamine | cytosol | 2.7.8.- | WP_004080858.1 or WP_004081942.1 | -
rxn08300_c0: diacylglycerol kinase (n-C18:1) | ATP + 1,2-Diacyl-sn-glycerol dioctadec-11-enoyl ⇌ ADP + 1,2-dioctadec-11-enoyl-sn-glycerol 3-phosphate | cytosol | 2.7.1.107 | WP_015646099.1 | -
rxn08312_c0: CDP-diacylglycerol synthetase (n-C18:1) | CTP + 1,2-dioctadec-11-enoyl-sn-glycerol 3-phosphate → PPi + H+ + CDP-1,2-dioctadec-11-enoylglycerol | cytosol | 2.7.7.41 | WP_004081613.1 | -
rxn08297_c0: diacylglycerol kinase (n-C16:0) | ATP + 1,2-Diacyl-sn-glycerol dihexadecanoyl → ADP + 1,2-dihexadecanoyl-sn-glycerol 3-phosphate | cytosol | 2.7.1.107 | WP_015646099.1 | -
rxn08309_c0: CDP-diacylglycerol synthetase (n-C16:0) | CTP + 1,2-dihexadecanoyl-sn-glycerol 3-phosphate → PPi + H+ + CDP-1,2-dihexadecanoylglycerol | cytosol | 2.7.7.41 | WP_004081613.1 | -
rxn03406_c0: Undecaprenyl-diphospho-N-acetylmuramoyl-(N-acetylglucosamine)- | ATP + NH3 + Undecaprenyl-diphospho-N-acetylmuramoyl-(N-acetylglucosamine)-L-alanyl-D-glutamyl-L-lysyl-D-alanyl-D-alanine → ADP + Phosphate + H+ + Undecaprenyl-diphospho-N-acetylmuramoyl-(N-acetylglucosamine)-L-alanyl-D-glutaminyl-L-lysyl-D-alanyl-D-alanine | cytosol | 6.3.1.2 | WP_004080619.1 | -
rxn00609_c0: myo-Inositol-1-phosphate synthase | Inositol 1-phosphate ⇌ D-glucose-6-phosphate | cytosol | - | WP_004081662.1 | -
rxn06673_c0: Acetyl-CoA:carbon-dioxide ligase (ADP-forming) | Acetyl-CoA + Carboxybiotin-carboxyl-carrier protein → Malonyl-CoA + Holo-[carboxylase] | cytosol | 6.4.1.2 | WP_004081020.1 and WP_004081020.1 | -
rxn10030_c0: b-ketoacyl synthetase (n-C18:1) | 15 NADPH + Acetyl-CoA + 22 H+ + 8 Malonyl-CoA → 7 H2O + 15 NADP + 9 CoA + 8 CO2 + octadecenoate | cytosol | - | - | -
rxn09562_c0: guanylate kinase (GMP:dATP) | H+ + dATP + GMP ⇌ GDP + dADP | cytosol | - | WP_004082205.1 | -
rxn05365_c0: 6-methyl-3-hydroxy-octanoyl-ACP hydro-lyase | 6-methyl-3-hydroxy-octanoyl-ACP ⇌ H2O + 6-methyl-trans-oct-2-enoyl-ACP | cytosol | 4.2.1.0 | WP_004080862.1 | -
rxn08615_c0: glycogen synthase (ADPGlc) | ADPglucose + glycogen(n-1) ⇌ ADP + Glycogen | cytosol | 2.4.1.21 | WP_004080686.1 | -
rxn07980_c0: 3-hydroxyacyl-[acyl-carrier-protein] dehydratase (n-C18:1) | (R)-3-hydroxy-cis-vacc-11-enoyl-[acyl-carrier protein] ⇌ H2O + trans-3-cis-11-vacceoyl-[acyl-carrier protein] | cytosol | 4.2.1.61 | WP_004080862.1 | -
rxn08119_c0: apolipoprotein N-acyltransferase (phosphatidylethanolamine, periplasm) | applipoprotein + phosphatidylethanolamine dihexadecanoyl ⇌ H+ + Lipoprotein + 2-Acyl-sn-glycero-3-phosphoethanolamine (n-C16:0) | cytosol | - | WP_004081289.1 | -
rxn08120_c0: apolipoprotein N-acyltransferase (phosphatidylglycerol, periplasm) | applipoprotein + Phosphatidylglycerol dihexadecanoyl ⇌ H+ + Lipoprotein + 2-Acyl-sn-glycero-3-phosphoglycerol hexadecanoyl | cytosol | - | WP_004081289.1 | -
rxn12643_c0: aminopeptidase | H2O + Ala-Leu → L-Alanine + L-Leucine | cytosol | 3.4.13.18 | WP_004081791.1 | -
rxn10258_c0: isohexadecanoyl-Diacylglycerol kinase | ATP + 1,2-Diisohexadecanoyl-sn-glycerol → ADP + 1,2-diisohexadecanoyl-sn-glycerol 3-phosphate | cytosol | 2.7.1.107 | WP_015646099.1 | -
rxn10225_c0: isohexadecanoyl-phosphatidate cytidylyltransferase | CTP + 1,2-diisohexadecanoyl-sn-glycerol 3-phosphate → PPi + H+ + CDP-1,2-diisohexadecanoylglycerol | cytosol | 2.7.7.41 | WP_004081613.1 | -
rxn08847_c0: Lysophospholipase L2 (2-acylglycerophosphoglycerol, n-C14:1) | H2O + 2-Acyl-sn-glycero-3-phosphoglycerol tetradec-7-enoyl → H+ + Glycerophosphoglycerol + tetradecenoate | cytosol | 3.1.1.5 | WP_004081546.1 | -
rxn08380_c0: 1-Deoxy-D-xylulose kinase | ATP + 1-Deoxy-D-xylulose → ADP + H+ + 1-deoxy-D-xylulose5-phosphate | cytosol | 2.7.1.- | WP_004082695.1 | -
rxn01103_c0: 3-Phospho-D-glyceroyl phosphate phosphohydrolase | H2O + 1,3-Bisphospho-D-glycerate → Phosphate + H+ + 3-Phosphoglycerate | cytosol | 3.6.1.7 | WP_004081975.1 | -
rxn08089_c0: 1-octadec-7-enoyl-sn-glycerol 3-phosphate O-acyltransferase (n-C18:1) | H+ + Octadecenoyl-ACP + 1-octadec-11-enoyl-sn-glycerol 3-phosphate → ACP + 1,2-dioctadec-11-enoyl-sn-glycerol 3-phosphate | cytosol | 2.3.1.51 | WP_004082209.1 | -
rxn05402_c0: 13-methyl-3-hydroxy-tetra-decanoyl-ACP hydro-lyase | 13-methyl-3-hydroxy-tetra-decanoyl-ACP ⇌ H2O + 13-methyl-trans-tetra-dec-2-enoyl-ACP | cytosol | 4.2.1.0 | WP_004080862.1 | -
rxn10253_c0: isoheptadecanoyl-Diacylglycerol kinase | ATP + 1,2-Diisoheptadecanoyl-sn-glycerol ⇌ ADP + 1,2-diisoheptadecanoyl-sn-glycerol 3-phosphate | cytosol | 2.7.1.107 | WP_015646099.1 | -
rxn10220_c0: isoheptadecanoyl-phosphatidate cytidylyltransferase | CTP + 1,2-diisoheptadecanoyl-sn-glycerol 3-phosphate → PPi + H+ + CDP-1,2-diisoheptadecanoylglycerol | cytosol | 2.7.7.41 | WP_004081613.1 | -
rxn07979_c0: 3-hydroxyacyl-[acyl-carrier-protein] dehydratase (n-C18:0) | R-3-Hydroxyoctadecanoyl-acyl-carrierprotein- ⇌ H2O + trans-octadec-2-enoyl-[acyl-carrier protein] | cytosol | 4.2.1.61 | WP_004080862.1 | -
rxn08396_c0: enoyl-[acyl-carrier-protein] reductase (NADH) (n-C18:0) | NADH + H+ + trans-octadec-2-enoyl-[acyl-carrier protein] ⇌ NAD + Octadecanoyl-ACP | cytosol | 1.3.1.9 | WP_004080864.1 | -
rxn05460_c0: 3-Oxooctodecanoyl-ACP:malonyl-[acyl-carrier-protein] C-acyltransferase (decarboxylating) | hexadecanoyl-acp + Malonyl-acyl-carrierprotein- → CO2 + ACP + 3-Oxooctodecanoyl-ACP | cytosol | 2.3.1.0 | WP_004080861.1 | -
rxn10313_c0: isopentadecanoyl-lipoteichoic acid synthesis (n=24), linked, N-acetylglucosamine substituted | 24 UDP-N-acetylglucosamine + Isopentadecanoyllipoteichoic acid (n=24), linked, unsubstituted ⇌ 24 UDP + Isopentadecanoyllipoteichoic acid (n=24), linked, N-acetyl-D-glucosamine | cytosol | 2.7.8.- | WP_004080858.1 or WP_004081942.1 | -
rxn08793_c0: L-Lactate dehydrogenase (menaquinone) | L-Lactate + Menaquinone 8 → Pyruvate + Menaquinol 8 | cytosol | 1.1.2.3 | WP_004082418.1 | -
rxn10257_c0: anteisopentadecanoyl-Diacylglycerol kinase | ATP + 1,2-Dianteisopentadecanoyl-sn-glycerol ⇌ ADP + 1,2-dianteisopentadecanoyl-sn-glycerol 3-phosphate | cytosol | 2.7.1.107 | WP_015646099.1 | -
rxn10224_c0: anteisopentadecanoyl-phosphatidate cytidylyltransferase | CTP + 1,2-dianteisopentadecanoyl-sn-glycerol 3-phosphate → PPi + H+ + CDP-1,2-dianteisopentadecanoylglycerol | cytosol | 2.7.7.41 | WP_004081613.1 | -
rxn05394_c0: 9-methyl-3-hydroxy-decanoyl-ACP hydro-lyase | 9-methyl-3-hydroxy-decanoyl-ACP ⇌ H2O + 9-methyl-trans-dec-2-enoyl-ACP | cytosol | 4.2.1.0 | WP_004080862.1 | -
rxn08840_c0: Lysophospholipase L2 (2-acylglycerophosphoethanolamine, n-C14:1) | H2O + 2-Acyl-sn-glycero-3-phosphoethanolamine tetradec-7-enoyl → H+ + Glycerophosphoethanolamine + tetradecenoate | cytosol | 3.1.1.5 | WP_004081546.1 | -
rxn05462_c0: trans-Octodec-2-enoyl-ACP hydro-lyase | 3-Hydroxyoctodecanoyl-ACP ⇌ H2O + trans-Octodec-2-enoyl-ACP | cytosol | 4.2.1.0 | WP_004080862.1 | -
rxn03892_c0: PPTT | Isopentenyldiphosphate + pendp → PPi + H+ + all-trans-Hexaprenyl diphosphate | cytosol | 2.5.1.-, 2.5.1.33 | WP_004081914.1 or WP_244261700.1 | -
rxn03891_c0: trans-hexaprenyltranstransferase | Isopentenyldiphosphate + all-trans-Hexaprenyl diphosphate → PPi + H+ + all-trans-Heptaprenyl diphosphate | cytosol | 2.5.1.-, 2.5.1.30 | WP_244261700.1 or WP_004081914.1 | -
rxn00743_c0: Glycerone phosphate phosphohydrolase (alkaline optimum) | H2O + Glycerone-phosphate → Phosphate + Glycerone | cytosol | 3.1.3.1, 3.1.3.2 | WP_004082772.1 | -
rxn08808_c0: Lysophospholipase L1 (2-acylglycerophosphoethanolamine, n-C18:0) (periplasm) | H2O + H+ + L-2-Lysophosphatidylethanolamine → Glycerophosphoethanolamine + ocdca | cytosol | 3.1.1.5 | WP_004081546.1 | -
rxn01241_c0: Dihydrolipoamide:NAD+ oxidoreductase | NAD + Dihydrolipoamide ⇌ NADH + H+ + Lipoamide | cytosol | 1.8.1.4 | WP_004083198.1 | -
rxn10315_c0: isohexadecanoyl-lipoteichoic acid synthesis (n=24), linked, N-acetylglucosamine substituted | 24 UDP-N-acetylglucosamine + Isohexadecanoyllipoteichoic acid (n=24), linked, unsubstituted ⇌ 24 UDP + Isohexadecanoyllipoteichoic acid (n=24), linked, N-acetyl-D-glucosamine | cytosol | 2.7.8.- | WP_004080858.1 or WP_004081942.1 | -
rxn08819_c0: Lysophospholipase L2 (2-acylglycerophosphotidate, n-C14:1) | H2O + 2-tetradec-7-enoyl-sn-glycerol 3-phosphate → 2 H+ + Glycerol-3-phosphate + tetradecenoate | cytosol | 3.1.1.5 | WP_004081546.1 | -
rxn08294_c0: diacylglycerol kinase (n-C12:0) | ATP + 1,2-Diacyl-sn-glycerol didodecanoyl → ADP + 1,2-didodecanoyl-sn-glycerol 3-phosphate | cytosol | 2.7.1.107 | WP_015646099.1 | -
rxn08306_c0: CDP-diacylglycerol synthetase (n-C12:0) | CTP + 1,2-didodecanoyl-sn-glycerol 3-phosphate → PPi + H+ + CDP-1,2-didodecanoylglycerol | cytosol | 2.7.7.41 | WP_004081613.1 | -
rxn03409_c0: Undecaprenyl-diphospho-N-acetylmuramoyl-(N-acetylglucosamine)- | ATP + NH3 + Undecaprenyl-diphospho-N-acetylmuramoyl--N-acetylglucosamine-L-ala-D-glu-meso-2-6-diaminopimeloyl-D-ala-D-ala → ADP + Phosphate + H+ + Undecaprenyl-diphospho-N-acetylmuramoyl-(N-acetylglucosamine)-L-alanyl-D-glutaminyl-meso-2,6-diaminopimeloyl-D-alanyl-D-alanine | cytosol | 6.3.1.2 | WP_004080619.1 | -
rxn07977_c0: 3-hydroxyacyl-[acyl-carrier-protein] dehydratase (n-C14:1) | (R)-3-hydroxy-cis-myristol-7-eoyl-[acyl-carrier protein] ⇌ H2O + trans-3-cis-7-myristoleoyl-[acyl-carrier protein] | cytosol | 4.2.1.61 | WP_004080862.1 | -
rxn00231_c0: Acetamide amidohydrolase | H2O + Acetamide → NH3 + Acetate | cytosol | 3.5.1.4 | WP_004082819.1 | -
rxn09296_c0: hydrogen peroxide reductase (thioredoxin) | H2O2 + trdrd → 2 H2O + trdox | cytosol | 1.11.1.- | WP_004080908.1 or WP_004080855.1 or WP_004083209.1 | -
rxn10308_c0: myristoyl-lipoteichoic acid synthesis (n=24), linked, N-acetylglucosamine substituted | 24 UDP-N-acetylglucosamine + Myristoyllipoteichoic acid (n=24), linked, unsubstituted ⇌ 24 UDP + Myristoyllipoteichoic acid (n=24), linked, N-acetyl-D-glucosamine | cytosol | 2.7.8.- | WP_004080858.1 or WP_004081942.1 | -
rxn08131_c0: 4-amino-2-methyl-5-phosphomethylpyrimidine synthetase | H2O + NAD + AIR ⇌ NADH + 2 Formate + 4 H+ + 4-Amino-5-phosphomethyl-2-methylpyrimidine | cytosol | - | WP_004080892.1 | -
rxn10255_c0: isotetradecanoyl-Diacylglycerol kinase | ATP + 1,2-Diisotetradecanoyl-sn-glycerol ⇌ ADP + 1,2-diisotetradecanoyl-sn-glycerol 3-phosphate | cytosol | 2.7.1.107 | WP_015646099.1 | -
rxn10222_c0: isotetradecanoyl-phosphatidate cytidylyltransferase | CTP + 1,2-diisotetradecanoyl-sn-glycerol 3-phosphate → PPi + H+ + CDP-1,2-diisotetradecanoylglycerol | cytosol | 2.7.7.41 | WP_004081613.1 | -
rxn10312_c0: isotetradecanoyl-lipoteichoic acid synthesis (n=24), linked, N-acetylglucosamine substituted | 24 UDP-N-acetylglucosamine + Isotetradecanoyllipoteichoic acid (n=24), linked, unsubstituted ⇌ 24 UDP + Isotetradecanoyllipoteichoic acid (n=24), linked, N-acetyl-D-glucosamine | cytosol | 2.7.8.- | WP_004080858.1 or WP_004081942.1 | -
rxn09014_c0: Nucleoside triphosphate pyrophosphorylase (dttp) | H2O + TTP → PPi + 2 H+ + dTMP | cytosol | 3.6.1.- | WP_004080649.1 | -
rxn08295_c0: diacylglycerol kinase (n-C14:0) | ATP + 1,2-Diacyl-sn-glycerol ditetradecanoyl → ADP + 1,2-ditetradecanoyl-sn-glycerol 3-phosphate | cytosol | 2.7.1.107 | WP_015646099.1 | -
rxn08298_c0: diacylglycerol kinase (n-C16:1) | ATP + 1,2-Diacyl-sn-glycerol dihexadec-9-enoyl → ADP + 1,2-dihexadec-9-enoyl-sn-glycerol 3-phosphate | cytosol | 2.7.1.107 | WP_015646099.1 | -
rxn08310_c0: CDP-diacylglycerol synthetase (n-C16:1) | CTP + 1,2-dihexadec-9-enoyl-sn-glycerol 3-phosphate → PPi + H+ + CDP-1,2-dihexadec-9-enoylglycerol | cytosol | 2.7.7.41 | WP_004081613.1 | -
rxn42230_c0 | 2 ATP + Reduced-Flavoproteins + 2 Cbi(II) ⇌ 3 H+ + 2 Triphosphate + 2 Adenosyl cobinamide + Oxidized-Flavoproteins | cytosol | 2.5.1.17 | WP_004081762.1 | -
rxn10052_c0: adenylate kinase (Inorganic triphosphate) | AMP + Triphosphate ⇌ ADP + PPi | cytosol | - | WP_004081793.1 | -
rxn04132_c0: rxn04132 | H2O + 5-Hydroxyisourate → CO2 + H+ + (R)-Allantoin | cytosol | - | - | -
rxn04133_c0: rxn04133 | H2O + 5-Hydroxyisourate → CO2 + H+ + Allantoin | cytosol | - | - | -
rxn23589_c0: RXN-13329 | NH3 + Glyoxalate → H2O + Iminoglycine | cytosol | - | - | -
rxn08502_e0: enterobactin Fe(III) binding (spontaneous) | Enterobactin + fe3 → Fe-enterochlin | extracellular | - | - | -
rxn05294_c0: DNA synthesis | 0.516638 dATP + 0.516638 dGTP + 0.516638 dCTP + 0.516638 TTP → DNA + 2.06655 PPi | cytosol | - | (WP_004082962.1 and WP_004080636.1 and WP_004081225.1 and WP_004081505.1 and WP_004081456.1 and WP_004080806.1 and WP_010865085.1 and WP_004082813.1 and WP_004080399.1 and WP_004081460.1 and WP_004082966.1 and WP_004080167.1 and WP_004081077.1) or WP_004081732.1 or WP_004081285.1 | -
rxn05295_c0: mRNA synthesis | 0.524959 ATP + 0.647183 GTP + 0.398729 CTP + 0.430787 UTP → mRNA + 2.00166 PPi | cytosol | - | (WP_004081508.1 or WP_004081507.1) and WP_004081756.1 and WP_004080335.1 and WP_004081730.1 and WP_004081779.1 and (WP_004081508.1 or WP_004081507.1) and WP_004082323.1 and WP_004081498.1 | -
rxn02898_c0: O-Succinylbenzoyl-CoA 1,4-dihydroxy-2-naphthoate-lyase | Succinylbenzoyl-CoA → CoA + 1-4-Dihydroxy-2-naphthoate | cytosol | 4.1.3.36 | - | -
rxn10197_c0: TECA4S | 30 UDP-N-acetyl-D-galactosamine + H2O + 30 UDP-glucose → 30 UDP + 30 H+ + 30 UMP + tcam | cytosol | - | - | -
rxn08528_c0: fumarate reductase | Fumarate + 2-Demethylmenaquinol 8 → Succinate + 2-Demethylmenaquinone 8 | cytosol | 1.3.99.1 | - | -
rxn00137_c0: Adenosine 3',5'-bisphosphate 3'-phosphohydrolase | H2O + Adenosine 3-5-bisphosphate → Phosphate + AMP | cytosol | 3.1.3.7 | - | -
rxn10192_c0: CDP-glycerol:poly(glycerophosphate) glycerophosphotransferase | 45 CDPglycerol + N-Acetyl-beta-D-mannosaminyl-1,4-N-acetyl-D- glucosaminyldiphosphoundecaprenol → 45 CMP + 45 H+ + Prenol-45n teichoic acid | cytosol | 2.7.8.12 | - | -
rxn10193_c0: Poly(glycerol-phosphate) alpha-glucosyltransferase | Prenol-45n teichoic acid + 45 UDP-glucose → 45 UDP + Prenol-45n teichoic acid-glucose substituted | cytosol | 2.4.1.52 | - | -
rxn10191_c0: D-alanine-poly(phosphoribitol) ligase | 45 ATP + 45 D-Alanine + Prenol-45n teichoic acid → Prenol-45n teichoic acid-alanine substituted + 45 PPi + 45 AMP + 90 H+ | cytosol | 6.1.1.13 | - | -
rxn11279_c0: riboflavin synthase alpha chain | 5-Amino-6--5-phosphoribitylaminouracil + 4--1-D-Ribitylamino-5-aminouracil → Phosphate + 2 6-7-Dimethyl-8--1-D-ribityllumazine | cytosol | - | - | -
rxn30917_c0: RXN-7678 | NADP + Chlorophyll b → NADPH + O2 + 7(1)-Hydroxychlorophyll a | cytosol | - | - | -
rxn47493_c0 | NH3 + phosphoribulosylformimino-AICAR-phosphate → H2O + H+ + D-erythro-imidazol-glycerol-phosphate + AICAR | cytosol | - | - | -